Pathway: Valine, leucine and isoleucine degradation - Methanosarcina barkeri Wiesmoor
KEGG pathway mbw00280
Organism: Methanosarcina barkeri Wiesmoor (Prokaryotes > Archaea > Methanobacteriota > Methanosarcina)
The steps and any description are KEGG's general ones. This genome's genes are matched to them by orthology.
Class: Metabolism > Amino acid metabolism

Reactions:
- L-Leucine <=> 4-Methyl-2-oxopentanoate. L-Leucine + 2-Oxoglutarate <=> 4-Methyl-2-oxopentanoate + L-Glutamate (R01090, EC 2.6.1.42). Catalysed by branched-chain amino acid aminotransferase: MSBRW_0427.
- 4-Methyl-2-oxopentanoate => 3-Methylbutanoyl-CoA. 4-Methyl-2-oxopentanoate + CoA + 2 Oxidized ferredoxin <=> 3-Methylbutanoyl-CoA + CO2 + 2 Reduced ferredoxin + H+ (R08566, EC 1.2.7.7). Catalysed by 2-oxoisovalerate ferredoxin oxidoreductase alpha subunit: MSBRW_2567; 2-oxoisovalerate ferredoxin oxidoreductase beta subunit: MSBRW_2566; 2-oxoisovalerate ferredoxin oxidoreductase delta subunit: MSBRW_2568.
- Acetyl-CoA <=> Acetoacetyl-CoA. 2 Acetyl-CoA <=> CoA + Acetoacetyl-CoA (R00238, EC 2.3.1.9). Catalysed by acetyl-CoA C-acetyltransferase: MSBRW_0454.
- Acetyl-CoA + Acetoacetyl-CoA => (S)-3-Hydroxy-3-methylglutaryl-CoA. (S)-3-Hydroxy-3-methylglutaryl-CoA + CoA <=> Acetyl-CoA + H2O + Acetoacetyl-CoA (R01978, EC 2.3.3.10). Catalysed by hydroxymethylglutaryl-CoA synthase: MSBRW_0453.
- L-Valine <=> 3-Methyl-2-oxobutanoic acid. L-Valine + 2-Oxoglutarate <=> 3-Methyl-2-oxobutanoic acid + L-Glutamate (R01214, EC 2.6.1.42). Catalysed by branched-chain amino acid aminotransferase: MSBRW_0427.
- 3-Methyl-2-oxobutanoic acid => 2-Methylpropanoyl-CoA. 3-Methyl-2-oxobutanoic acid + CoA + 2 Oxidized ferredoxin <=> 2-Methylpropanoyl-CoA + CO2 + 2 Reduced ferredoxin + H+ (R07160, EC 1.2.7.7). Catalysed by 2-oxoisovalerate ferredoxin oxidoreductase alpha subunit: MSBRW_2567; 2-oxoisovalerate ferredoxin oxidoreductase beta subunit: MSBRW_2566; 2-oxoisovalerate ferredoxin oxidoreductase delta subunit: MSBRW_2568.
- (S)-3-Methyl-2-oxopentanoic acid => (S)-2-Methylbutanoyl-CoA. (S)-3-Methyl-2-oxopentanoic acid + CoA + 2 Oxidized ferredoxin <=> (S)-2-Methylbutanoyl-CoA + CO2 + 2 Reduced ferredoxin + H+ (R08567, EC 1.2.7.7). Catalysed by 2-oxoisovalerate ferredoxin oxidoreductase alpha subunit: MSBRW_2567; 2-oxoisovalerate ferredoxin oxidoreductase beta subunit: MSBRW_2566; 2-oxoisovalerate ferredoxin oxidoreductase delta subunit: MSBRW_2568.
- L-Isoleucine <=> (S)-3-Methyl-2-oxopentanoic acid. L-Isoleucine + 2-Oxoglutarate <=> (S)-3-Methyl-2-oxopentanoic acid + L-Glutamate (R02199, EC 2.6.1.42). Catalysed by branched-chain amino acid aminotransferase: MSBRW_0427.
